AGORA2 Gordonia terrae C 6: Nucleotide interconversion
Organism: Gordonia terrae C 6
58 reactions and 46 genes.
Reactions are grouped by the subsystem they have in other AGORA2 strains.

- ATP + Deoxycytidine <-> ADP + dCMP + H+ in the cytoplasm. deoxycytidine kinase (EC 2.7.1.74), no gene assigned.
- ATP + dCMP <-> ADP + dCDP in the cytoplasm. Cytidylate Kinase (dCMP) (EC 2.7.4.13, 2.7.4.14, 2.7.4.25), encoded by g.31992.CDS.4511.
- AMP + dCTP <-> ADP + dCDP in the cytoplasm. adenylate kinase (dCTP), encoded by 1316928.3.1772_17.peg.
- ATP + dCDP <-> ADP + dCTP in the cytoplasm. Nucleoside-Diphosphate Kinase (ATP:dCDP) (EC 2.7.4.6), encoded by g.31992.CDS.1963.
- AMP + ATP <-> 2 ADP in the cytoplasm. Adenylate Kinase (EC 2.7.4.3), encoded by 1316928.3.1772_17.peg.
- AMP + GTP <-> ADP + GDP in the cytoplasm. Adentylate Kinase (GTP) (EC 2.7.4.10, 2.7.4.4), encoded by 1316928.3.1772_17.peg.
- ATP -> 3,5-cyclic AMP(1-) + Diphosphate in the cytoplasm. Adenylate Cyclase (EC 4.6.1.1), encoded by g.31992.CDS.2796 or g.31992.CDS.3549 or g.31992.CDS.3126 or g.31992.CDS.362 or g.31992.CDS.3549 or g.31992.CDS.2796 or g.31992.CDS.3126 or g.31992.CDS.362.
- 3,5-cyclic AMP(1-) + H2O -> AMP + H+ in the cytoplasm. 3, 5-Cyclic-Nucleotide Phosphodiesterase (EC 3.1.4.17, 3.1.4.53), encoded by g.31992.CDS.4684 or g.31992.CDS.1644 or g.31992.CDS.2868.
- Adenosine + ATP -> ADP + AMP + H+ in the cytoplasm. Adenosine Kinase (EC 2.7.1.20, 2.7.1.74), encoded by g.31992.CDS.374 or g.31992.CDS.2871.
- ADPribose + H2O -> AMP + 2 H+ + alpha-D-Ribose 5-phosphate in the cytoplasm. ADPribose Diphosphatase (EC 3.6.1.13), encoded by g.31992.CDS.4405.
- Adenylylselenate + ATP -> 3-Phosphoadenylylselenate + ADP + H+ in the cytoplasm. Adenylyl-Selenate Kinase (EC 2.7.1.25), encoded by 1316928.3.peg.1282 or 1316928.3.peg.1674.
- L-aspartate + GTP + IMP -> N6-(1,2-Dicarboxyethyl)-AMP + GDP + 2 H+ + phosphate in the cytoplasm. Adenylosuccinate Synthase (EC 6.3.4.4), encoded by 1316928.3.268.peg.
- H2O + adenosine 3,5-bismonophosphate(4-) -> AMP + phosphate in the cytoplasm. 3, 5-Bisphosphate Nucleotidase (EC 3.1.3.7, 3.1.3.97), no gene assigned.
- ATP + CMP <-> ADP + CDP in the cytoplasm. Cytidylate Kinase (CMP) (EC 2.7.4.14, 2.7.4.25), encoded by g.31992.CDS.4511.
- AMP + CTP <-> ADP + CDP in the cytoplasm. adenylate kinase (CTP), encoded by 1316928.3.1772_17.peg.
- ATP + CDP <-> ADP + CTP in the cytoplasm. Nucleoside-Diphosphate Kinase (ATP:CDP) (EC 2.7.4.6), encoded by g.31992.CDS.1963.
- CDP + Reduced thioredoxin -> dCDP + H2O + Oxidized thioredoxin in the cytoplasm. Ribonucleoside-Diphosphate Reductase (CDP) (EC 1.17.4.1), encoded by g.31992.CDS.117 and g.31992.CDS.246 and g.31992.CDS.526.
- 2-deoxyadenosine + H2O + H+ -> Deoxyinosine + Ammonium in the cytoplasm. Deoxyadenosine Deaminase (EC 3.5.4.4), encoded by g.31992.CDS.1837.
- ATP + dGMP <-> ADP + dGDP in the cytoplasm. Deoxyguanylate Kinase (dGMP:ATP) (EC 2.7.4.12, 2.7.4.13, 2.7.4.8), encoded by g.31992.CDS.962 or g.31992.CDS.962.
- AMP + dGTP <-> ADP + dGDP in the cytoplasm. adenylate kinase (dGTP), encoded by 1316928.3.1772_17.peg.
- ATP + dGDP <-> ADP + dGTP in the cytoplasm. Nucleoside-Diphosphate Kinase (ATP:dGDP) (EC 2.7.4.6), encoded by g.31992.CDS.1963.
- dGTP + H2O -> Deoxyguanosine + triphosphate(5-) in the cytoplasm. Nucleoside triphosphate tripolyhydrolase (EC 3.1.5.1), encoded by g.31992.CDS.690.
- AMP + triphosphate(5-) <-> ADP + Diphosphate in the cytoplasm. adenylate kinase (Inorganic triphosphate) (EC 2.7.4.3), encoded by g.31992.CDS.1883.
- Deoxyuridine + phosphate <-> 2-Deoxy-D-ribose 1-phosphate + uracil in the cytoplasm. Deoxyuridine Phosphorylase (EC 2.4.2.1, 2.4.2.2, 2.4.2.3, 2.4.2.4), encoded by g.31992.CDS.1797.
- Guanosine + H2O -> Guanine + D-ribose in the cytoplasm. Guanosine ribohydrolase (EC 3.2.2.1), encoded by g.31992.CDS.369.
- H2O + IMP + NAD+ -> H+ + NADH + Xanthosine 5-phosphate in the cytoplasm. IMP Dehydrogenase (EC 1.1.1.205), encoded by 1316928.3.1431_19.peg.
- ATP + L-glutamine + H2O + Xanthosine 5-phosphate -> AMP + L-glutamate + GMP + 2 H+ + Diphosphate in the cytoplasm. GMP Synthase (EC 6.3.5.2), encoded by 1316928.3.1425_17.peg or 1316928.3.1426_17.peg or 1316928.3.3449_17.peg.
- ATP + GMP <-> ADP + GDP in the cytoplasm. Guanylate Kinase (GMP:ATP) (EC 2.7.4.8), encoded by g.31992.CDS.962 or g.31992.CDS.962.
- dATP + GMP <-> dADP + GDP in the cytoplasm. guanylate kinase (GMPdATP) (EC 2.7.4.8), encoded by g.31992.CDS.962.
- AMP + dATP <-> ADP + dADP in the cytoplasm. adenylate kinase (dATP), encoded by 1316928.3.1772_17.peg.
- ATP + dADP <-> ADP + dATP in the cytoplasm. Nucleoside-Diphosphate Kinase (ATP:dADP) (EC 2.7.4.6), encoded by g.31992.CDS.1963.
- ATP + dAMP(2-) <-> ADP + dADP in the cytoplasm. ATP:AMP Phosphotransferase Ec:2.7.4.11, encoded by g.31992.CDS.1883.
- H2O + Inosine -> Hypoxanthine + D-ribose in the cytoplasm. Inosine hydrolase (EC 3.2.2.8), encoded by g.31992.CDS.369.
- H2O + Hypoxanthine + NAD+ -> H+ + NADH + Xanthine in the cytoplasm. hypoxanthine dehydrogenase (EC 1.17.1.4), encoded by g.31992.CDS.1569 or g.31992.CDS.1142 or g.31992.CDS.1515.
- phosphate + xanthosine <-> alpha-D-Ribose 1-phosphate + Xanthine in the cytoplasm. Purine-Nucleoside Phosphorylase (Xanthosine) (EC 2.4.2.-, 2.4.2.1), encoded by g.31992.CDS.1797.
- Adenosine + phosphate <-> Adenine + alpha-D-Ribose 1-phosphate in the cytoplasm. Purine-Nucleoside Phosphorylase (Adenosine) (EC 2.4.2.1), encoded by g.31992.CDS.1797.
- ATP + GDP <-> ADP + GTP in the cytoplasm. Nucleoside-Diphosphate Kinase (ATP:GDP) (EC 2.7.4.6), encoded by g.31992.CDS.1963.
- ATP + UDP <-> ADP + UTP in the cytoplasm. Nucleoside-Diphosphate Kinase (ATP:UDP) (EC 2.7.4.6), encoded by 1316928.3.1158_16.peg.
- ATP + Ammonium + UTP -> ADP + CTP + 2 H+ + phosphate in the cytoplasm. CTP Synthase (NH3) (EC 6.3.4.2), encoded by g.31992.CDS.4201 or g.31992.CDS.4596.
- AMP + UTP <-> ADP + UDP in the cytoplasm. Uridine triphosphate:AMP phosphotransferase (EC 2.7.4.10), encoded by 1316928.3.1772_17.peg.
- 3,5-cyclic GMP(1-) + H2O -> GMP + H+ in the cytoplasm. 3, 5-Cyclic-Nucleotide Phosphodiesterase (EC 3.1.4.17, 3.1.4.35), encoded by g.31992.CDS.2868 or g.31992.CDS.1644 or g.31992.CDS.4684.
- ADP + Reduced thioredoxin -> dADP + H2O + Oxidized thioredoxin in the cytoplasm. Ribonucleoside-Diphosphate Reductase (ADP) (EC 1.17.4.1), encoded by g.31992.CDS.526 and g.31992.CDS.117 and g.31992.CDS.246.
- GDP + Reduced thioredoxin -> dGDP + H2O + Oxidized thioredoxin in the cytoplasm. Ribonucleoside-Diphosphate Reductase (GDP) (EC 1.17.4.1), encoded by g.31992.CDS.526 and g.31992.CDS.117 and g.31992.CDS.246.
- Reduced thioredoxin + UDP -> dUDP + H2O + Oxidized thioredoxin in the cytoplasm. Ribonucleoside-Diphosphate Reductase (UDP) (EC 1.17.4.1), encoded by g.31992.CDS.526 and g.31992.CDS.117 and g.31992.CDS.246.
- AMP + dUTP <-> ADP + dUDP in the cytoplasm. adenylate kinase (dUTP), encoded by 1316928.3.1772_17.peg.
- ATP + dUDP <-> ADP + dUTP in the cytoplasm. Nucleoside-Diphosphate Kinase (ATP:dUDP) (EC 2.7.4.6), encoded by g.31992.CDS.1963.
- ATP + dUMP <-> ADP + dUDP in the cytoplasm. ATP:dUMP Phosphotransferase (EC 3.2.1.18), encoded by g.31992.CDS.1126 or g.31992.CDS.962.
- ATP + H+ + sulfate -> 5-adenylyl sulfate(2-) + Diphosphate in the cytoplasm. Sulfate Adenylyltransferase (EC 2.7.7.4), encoded by 1316928.3.1281_10.peg or 1316928.3.1282_9.peg or 1316928.3.1674_9.peg or 1316928.3.1675_10.peg or 1316928.3.772_10.peg or 1316928.3.773_9.peg.
- 5-adenylyl sulfate(2-) + ATP -> ADP + H+ + Phosphoadenosine phosphosulfate in the cytoplasm. Adenylyl-Sulfate Kinase (EC 2.7.1.25), encoded by 1316928.3.1282_9.peg or 1316928.3.1674_9.peg.
- dUMP + 5,10-Methylenetetrahydrofolate -> 7,8-Dihydrofolate + dTMP in the cytoplasm. Thymidylate Synthase (EC 2.1.1.45), encoded by 1316928.3.343_20.peg.
- ATP + dTMP -> ADP + dTDP in the cytoplasm. DTMP Kinase (EC 2.7.4.12, 2.7.4.13, 2.7.4.9), encoded by g.31992.CDS.1154.
- AMP + dTTP <-> ADP + dTDP in the cytoplasm. adenylate kinase (dTTP), encoded by 1316928.3.1772_17.peg.
- ATP + dTDP <-> ADP + dTTP in the cytoplasm. Nucleoside-Diphosphate Kinase (ATP:dTDP) (EC 2.7.4.6), encoded by g.31992.CDS.1963.
- ATP + UMP <-> ADP + UDP in the cytoplasm. UMP Kinase (EC 2.7.4.14, 2.7.4.22, 2.7.4.4), encoded by 1316928.3.peg.1037.
- Guanosine + H2O + H+ <-> Ammonium + xanthosine in the cytoplasm. Guanosine Aminohydrolase (EC 3.5.4.15), encoded by g.31992.CDS.1381.
- H2O + xanthosine -> D-ribose + Xanthine in the cytoplasm. Xanthosine hydrolase (EC 3.2.2.8), encoded by g.31992.CDS.369.
- Cytidine + ITP(3-) -> CMP + H+ + IDP(3-) in the cytoplasm. ITPcytidine 5-phosphotransferase (EC 2.7.4.14), encoded by g.31992.CDS.4511.
- ATP + IDP(3-) <-> ADP + ITP(3-) in the cytoplasm. Nucleoside-Diphosphate Kinase (ATP:IDP) (EC 2.7.4.6), encoded by g.31992.CDS.1963.

Genes: 1316928.3.1772_17.peg, g.31992.CDS.1883, g.31992.CDS.2796, g.31992.CDS.3549, g.31992.CDS.3126, g.31992.CDS.362, g.31992.CDS.374, g.31992.CDS.2871, g.31992.CDS.4405, 1316928.3.peg.1282, 1316928.3.peg.1674, 1316928.3.1282_9.peg, 1316928.3.1674_9.peg, 1316928.3.268.peg, g.31992.CDS.4201, g.31992.CDS.4596, g.31992.CDS.4511, g.31992.CDS.1837, g.31992.CDS.962, g.31992.CDS.1154, g.31992.CDS.1797, 1316928.3.1425_17.peg, 1316928.3.1426_17.peg, 1316928.3.3449_17.peg, g.31992.CDS.369, g.31992.CDS.1569, g.31992.CDS.1142, g.31992.CDS.1515, 1316928.3.1431_19.peg, g.31992.CDS.1963, 1316928.3.1158_16.peg, g.31992.CDS.690, g.31992.CDS.4684, g.31992.CDS.1644, g.31992.CDS.2868, g.31992.CDS.526, g.31992.CDS.117, g.31992.CDS.246, 1316928.3.1281_10.peg, 1316928.3.1675_10.peg, 1316928.3.772_10.peg, 1316928.3.773_9.peg, 1316928.3.343_20.peg, 1316928.3.peg.1037, g.31992.CDS.1126, g.31992.CDS.1381